Nicotinate and nicotinamide metabolism in Pseudomonas putida KT2440
Subsystem of RA1 (SystemsBioinformatics/pub-data), a genome-scale metabolic model of Pseudomonas putida KT2440. It holds 20 reactions and 29 genes.

- H2O + NAD+ ⇌ AMP + Nicotinamide D-ribonucleotide in the system. NAD+ phosphohydrolase (EC 3.6.1.9, 3.6.1.22), encoded by PP_4029 or PP_1657.
- ATP + Nicotinamide D-ribonucleotide ⇌ NAD+ + Diphosphate in the system. ATP:nicotinamide-nucleotide adenylyltransferase (EC 2.7.7.1, 2.7.7.18), encoded by PP_4810.
- H2O + Nicotinamide D-ribonucleotide → Ammonia + Nicotinate D-ribonucleotide in the system. nicotinamide-D-ribonucleotide amidohydrolase (EC 3.5.1.42), encoded by PP_1628.
- ADP + Orthophosphate + Diphosphate + Nicotinate D-ribonucleotide ⇌ H2O + ATP + H+ + 5-Phospho-alpha-D-ribose 1-diphosphate + Nicotinate in the system. 5-phospho-alpha-D-ribose 1-diphosphate:nicotinate ligase (ADP, diphosphate-forming) (EC 6.3.4.21), encoded by PP_4868.
- CO2 + Diphosphate + Nicotinate D-ribonucleotide ⇌ 5-Phospho-alpha-D-ribose 1-diphosphate + Quinolinate in the system. Nicotinate-nucleotide:pyrophosphate phosphoribosyltransferase (carboxylating) (EC 2.4.2.19), encoded by PP_0787.
- 2 H2O + Orthophosphate + Quinolinate ⇌ Glycerone phosphate + Iminoaspartate in the system. glycerone phosphate:iminosuccinate alkyltransferase (cyclizing) (EC 2.5.1.72), encoded by PP_1231.
- Oxygen + L-Aspartate ⇌ Hydrogen peroxide + Iminoaspartate in the system. L-aspartate:oxygen oxidoreductase (EC 1.4.3.16), encoded by PP_1426.
- H2O + Nicotinate + 2 Ferricytochrome ⇌ 2 H+ + 2 Ferrocytochrome + 6-Hydroxynicotinate in the system. nicotinate:cytochrome 6-oxidoreductase (hydroxylating) (EC 1.17.2.1), encoded by PP_3948 or PP_3947 or PP_2477 or PP_3382 or PP_3621 or PP_4232 or PP_2479 or PP_3623.
- NADH + Oxygen + H+ + 6-Hydroxynicotinate ⇌ H2O + NAD+ + CO2 + 2,5-Dihydroxypyridine in the system. 6-hydroxynicotinate,NADH:oxygen oxidoreductase (3-hydroxylating, decarboxylating) (EC 1.14.13.114), encoded by PP_3944.
- Oxygen + 2,5-Dihydroxypyridine ⇌ N-Formylmaleamic acid in the system. 2,5-dihydroxypyridine:oxygen 5,6-oxidoreductase (EC 1.13.11.9), encoded by PP_3945.
- H2O + N-Formylmaleamic acid ⇌ Formate + Maleamate in the system. N-formylmaleamic acid amidohydrolase (EC 3.5.1.106), encoded by PP_3943.
- Ammonia + Maleic acid ⇌ H2O + Maleamate in the system. maleamate amidohydrolase (EC 3.5.1.107), encoded by PP_3941.
- H2O + Deamino-NAD+ ⇌ AMP + Nicotinate D-ribonucleotide in the system. Deamino-NAD+ nucleotidohydrolase (EC 3.6.1.9, 3.6.1.22), encoded by PP_4029 or PP_1657.
- ATP + Nicotinate D-ribonucleotide ⇌ Diphosphate + Deamino-NAD+ in the system. ATP:nicotinamide-nucleotide adenylyltransferase (EC 2.7.7.1, 2.7.7.18), encoded by PP_4810.
- ATP + Ammonia + Deamino-NAD+ ⇌ NAD+ + Diphosphate + AMP in the system. deamido-NAD+:ammonia ligase (AMP-forming) (EC 6.3.1.5, 6.3.5.1), encoded by PP_4869.
- H2O + Nicotinate D-ribonucleotide → Orthophosphate + Nicotinate D-ribonucleoside in the system. nicotinate D-ribonucleotide phosphohydrolase (EC 3.1.3.5, 3.1.3.-), encoded by PP_1414 or PP_1620 or PP_0259.
- H2O + Nicotinamide D-ribonucleotide → Orthophosphate + Nicotinamide-beta-riboside in the system. nicotinamide ribonucleotide phosphohydrolase (EC 3.1.3.5, 3.1.3.-), encoded by PP_1414 or PP_1620 or PP_0259.
- H2O + Nicotinamide-beta-riboside → D-Ribose + Nicotinamide in the system. N-ribosylnicotinamide ribohydrolase (EC 3.2.2.1, 3.2.2.3), encoded by PP_2460.
- ATP + NAD+ ⇌ NADP+ + ADP in the system. ATP:NAD+ 2'-phosphotransferase (EC 2.7.1.23), encoded by PP_2012.
- NAD+ + NADPH ⇌ NADH + NADP+ in the system. NADPH:NAD+ oxidoreductase (EC 1.6.1.1, 1.6.1.2, 1.6.1.3), encoded by PP_0156 or PP_2151 or PP_0155.

Genes: PP_4029, PP_1657, PP_2012, PP_0156, PP_2151, PP_0155, PP_4810, PP_4869, PP_1426, PP_2460, PP_4868, PP_1628, PP_1414, PP_1620, PP_0259, PP_0787, PP_3941, PP_1231, PP_3944, PP_3945, PP_3943, PP_3948, PP_3947, PP_2477, PP_3382, PP_3621, PP_4232, PP_2479, PP_3623